Cardiolipin Biosynthesis CL(13:0/i-16:0/18:0/23:0) (SMP0198038)

Organism: Homo sapiens
Category: Metabolic

Summary:
Cardiolipin (CL) is an important component of the inner mitochondrial membrane where it constitutes about 20% of the total lipid composition. It is essential for the optimal function of numerous enzymes that are involved in mitochondrial energy metabolism (Wikipedia). Cardiolipin biosynthesis occurs mainly in the mitochondria, but there also exists an alternative synthesis route for CDP-diacylglycerol that takes place in the endoplasmic reticulum. This second route may supplement this pathway. All membrane-localized enzymes are coloured dark green in the image. First, dihydroxyacetone phosphate (or glycerone phosphate) from glycolysis is used by the cytosolic enzyme glycerol-3-phosphate dehydrogenase [NAD(+)] to synthesize sn-glycerol 3-phosphate. Second, the mitochondrial outer membrane enzyme glycerol-3-phosphate acyltransferase esterifies an acyl-group to the sn-1 position of sn-glycerol 3-phosphate to form 1-acyl-sn-glycerol 3-phosphate (lysophosphatidic acid or LPA). Third, the enzyme 1-acyl-sn-glycerol-3-phosphate acyltransferase converts LPA into phosphatidic acid (PA or 1,2-diacyl-sn-glycerol 3-phosphate) by esterifying an acyl-group to the sn-2 position of the glycerol backbone. PA is then transferred to the inner mitochondrial membrane to continue cardiolipin synthesis. Fourth, magnesium-dependent phosphatidate cytidylyltransferase catalyzes the conversion of PA into CDP-diacylglycerol. Fifth, CDP-diacylglycerol--glycerol-3-phosphate 3-phosphatidyltransferase synthesizes phosphatidylglycerophosphate (PGP). Sixth, phosphatidylglycerophosphatase and protein-tyrosine phosphatase dephosphorylates PGP to form phosphatidylglycerol (PG). Last, cardiolipin synthase catalyzes the synthesis of cardiolipin by transferring a phosphatidyl group from a second CDP-diacylglycerol to PG. It requires a divalent metal cation cofactor.

References:
PMID 16678169, PMID 21173190, PMID 22409430, PMID 18238778, PMID 24549054, PMID 7772607, PMID 14702039, PMID 17974005